# Valine, leucine and isoleucine degradation - Duncaniella sp. C9
KEGG pathway duq00280
Organism: Duncaniella sp. C9 (Prokaryotes > Bacteria > Bacteroidota > Duncaniella)
Genes are placed on KEGG's reference pathway by orthology. The organism may not use every step.
Only part of this genome's gene assignments is listed here.
Class: Metabolism > Amino acid metabolism

[Propanoyl-CoA metabolism, propanoyl-CoA => succinyl-CoA (module M00741, partly present)]
Step 1: Propanoyl-CoA => (S)-Methylmalonyl-CoA. Reaction R01859.
Step 2: (S)-Methylmalonyl-CoA <=> (R)-Methylmalonyl-CoA. (R)-Methylmalonyl-CoA <=> (S)-Methylmalonyl-CoA (R02765, EC 5.1.99.1). Catalysed by methylmalonyl-CoA/ethylmalonyl-CoA epimerase: mce (E7745_04830).
Step 3: (R)-Methylmalonyl-CoA <=> Succinyl-CoA (R00833, EC 5.4.99.2). Catalysed by methylmalonyl-CoA mutase: mutA (E7745_06465), scpA (E7745_06470).

[Further reactions]
* Enzyme N6-(dihydrolipoyl)lysine => Enzyme N6-(lipoyl)lysine. Enzyme N6-(dihydrolipoyl)lysine + NAD+ <=> Enzyme N6-(lipoyl)lysine + NADH + H+ (R07618, EC 1.8.1.4). Catalysed by dihydrolipoyl dehydrogenase: lpdA (E7745_10605).
* 4-Methyl-2-oxopentanoate => 3-Methylbutanoyl-CoA. 4-Methyl-2-oxopentanoate + CoA + 2 Oxidized ferredoxin <=> 3-Methylbutanoyl-CoA + CO2 + 2 Reduced ferredoxin + H+ (R08566, EC 1.2.7.7). Catalysed by 2-oxoisovalerate ferredoxin oxidoreductase delta subunit: E7745_05455.
* 3-Methyl-2-oxobutanoic acid => 2-Methylpropanoyl-CoA. 3-Methyl-2-oxobutanoic acid + CoA + 2 Oxidized ferredoxin <=> 2-Methylpropanoyl-CoA + CO2 + 2 Reduced ferredoxin + H+ (R07160, EC 1.2.7.7). Catalysed by 2-oxoisovalerate ferredoxin oxidoreductase delta subunit: E7745_05455.
* (S)-3-Methyl-2-oxopentanoic acid => (S)-2-Methylbutanoyl-CoA. (S)-3-Methyl-2-oxopentanoic acid + CoA + 2 Oxidized ferredoxin <=> (S)-2-Methylbutanoyl-CoA + CO2 + 2 Reduced ferredoxin + H+ (R08567, EC 1.2.7.7). Catalysed by 2-oxoisovalerate ferredoxin oxidoreductase delta subunit: E7745_05455.
